bin71.mdl (vicru93/Community-scale-metabolic-modelling-in-AD): One carbon pool by folate
Organism: an organism or community that the file does not name
9 reactions and 11 genes.
The model file names no subsystems; reactions are grouped by the subsystem or pathway that their identifiers have in BiGG, VMH, KEGG or MetaCyc, so a group may be only a fragment of its pathway.

reaction | equation | compartment | EC | gene rule | PMID
rxn00910_c0: 5-methyltetrahydrofolate:NADP+ oxidoreductase | NADP + 5-Methyltetrahydrofolate ⇌ NADPH + H+ + 5-10-Methylenetetrahydrofolate | cytosol | 1.5.1.20 | bin71_SPAdes_re-assembly_contigs.fa_assembly.RAST.CDS.2065 and bin71_SPAdes_re-assembly_contigs.fa_assembly.RAST.CDS.2065_mRNA | -
rxn00907_c0: 5,10-methylenetetrahydrofolate:NADP+ oxidoreductase | NADP + 5-10-Methylenetetrahydrofolate ⇌ NADPH + 5-10-Methenyltetrahydrofolate | cytosol | 1.5.1.5 | bin71_SPAdes_re-assembly_contigs.fa_assembly.RAST.CDS.311 | -
rxn01211_c0: 5,10-Methenyltetrahydrofolate 5-hydrolase(decyclizing) | H2O + 5-10-Methenyltetrahydrofolate ⇌ H+ + 10-Formyltetrahydrofolate | cytosol | 3.5.4.9 | bin71_SPAdes_re-assembly_contigs.fa_assembly.RAST.CDS.311 | -
rxn03005_c0: rxn03005 | 2 H+ + Tetrahydrofolate + N-Formyl-GAR ⇌ H2O + 5-10-Methenyltetrahydrofolate + GAR | cytosol | 2.1.2.2 | bin71_SPAdes_re-assembly_contigs.fa_assembly.RAST.CDS.1331 and bin71_SPAdes_re-assembly_contigs.fa_assembly.RAST.CDS.1331_mRNA | -
rxn01652_c0: S-Aminomethyldihydrolipoylprotein:(6S)-tetrahydrofolate aminomethyltransferase (ammonia-forming) | H2O + 5-10-Methenyltetrahydrofolate ⇌ H+ + 5-Formyltetrahydrofolate | cytosol | 2.1.2.10 | bin71_SPAdes_re-assembly_contigs.fa_assembly.RAST.CDS.2170_mRNA and bin71_SPAdes_re-assembly_contigs.fa_assembly.RAST.CDS.2170 | -
rxn01653_c0: 5-Formyltetrahydrofolate cyclo-ligase (ADP-forming) | ATP + 5-Formyltetrahydrofolate → ADP + Phosphate + 5-10-Methenyltetrahydrofolate | cytosol | 6.3.3.2 | bin71_SPAdes_re-assembly_contigs.fa_assembly.RAST.CDS.332 and bin71_SPAdes_re-assembly_contigs.fa_assembly.RAST.CDS.332_mRNA | -
rxn04954_c0: 5-methyltetrahydrofolate:NAD+ oxidoreductase | NAD + 5-Methyltetrahydrofolate ⇌ NADH + H+ + 5-10-Methylenetetrahydrofolate | cytosol | 1.5.1.20 | bin71_SPAdes_re-assembly_contigs.fa_assembly.RAST.CDS.2065 and bin71_SPAdes_re-assembly_contigs.fa_assembly.RAST.CDS.2065_mRNA | -
rxn12649_c0: 5,6,7,8-tetrahydrofolate:NADP+ oxidoreductase | 2 NADPH + 2 H+ + Folate → 2 NADP + Tetrahydrofolate | cytosol | 1.5.1.3 | - | -
rxn00690_c0: Formate:tetrahydrofolate ligase (ADP-forming) | ATP + Formate + Tetrahydrofolate → ADP + Phosphate + 10-Formyltetrahydrofolate | cytosol | 6.3.4.3 | bin71_SPAdes_re-assembly_contigs.fa_assembly.RAST.CDS.655_mRNA and bin71_SPAdes_re-assembly_contigs.fa_assembly.RAST.CDS.655 | -